P3_H7 (Mvgnu/glyclact): Tyrosine, Tryptophan, and Phenylalanine Metabolism
Organism: an organism or community that the file does not name
21 reactions and 28 genes.
The model file names no subsystems; reactions are grouped by the subsystem or pathway that their identifiers have in BiGG, VMH, KEGG or MetaCyc, so a group may be only a fragment of its pathway.

- D-Erythrose 4-phosphate + H2O + Phosphoenolpyruvate => 2-Dehydro-3-deoxy-D-arabino-heptonate 7-phosphate + Phosphate in the cytosol. 3-deoxy-D-arabino-heptulosonate 7-phosphate synthetase (EC 2.5.1.54), encoded by NDCMDGGI_00529. Rhea 14717, 14718; KEGG R01826; MetaNetX MNXR97218.
- 2-Dehydro-3-deoxy-D-arabino-heptonate 7-phosphate => 3-Dehydroquinate + Phosphate in the cytosol. 3-dehydroquinate synthase (EC 4.2.3.4), encoded by NDCMDGGI_00398. Rhea 21968, 21969; KEGG R03083; MetaNetX MNXR97447.
- 3-Dehydroquinate => 3-Dehydroshikimate + H2O in the cytosol. 3-dehydroquinate dehydratase, irreversible (EC 4.2.1.10), encoded by NDCMDGGI_03010. Rhea 21096, 21097; KEGG R03084; MetaNetX MNXR97449.
- 3-Dehydroshikimate + H+ + NADPH <=> NADP+ + Shikimate in the cytosol. Shikimate dehydrogenase (EC 1.1.1.25, 1.1.1.282), encoded by NDCMDGGI_00248 or NDCMDGGI_01955. Rhea 17737, 17738; KEGG R02413; MetaNetX MNXR104378.
- H+ + Indolepyruvate <=> CO2 + Indole 3 acetaldehyde in the cytosol. Indole 3 pyruvate decarboxylase (EC 4.1.1.43, 4.1.1.74), encoded by NDCMDGGI_02962. Rhea 18017, 18018; KEGG R01974; MetaNetX MNXR100837.
- H2O + Indole 3 acetaldehyde + NADP+ => 2 H+ + Indole 3 acetate + NADPH in the cytosol. Aldehyde dehydrogenase  indole 3 acetaldehyde  NADP (EC 1.2.1.5), encoded by NDCMDGGI_02549. MetaNetX MNXR95746.
- Phosphoenolpyruvate + Shikimate 5-phosphate <=> 5-O-(1-Carboxyvinyl)-3-phosphoshikimate + Phosphate in the cytosol. 3-phosphoshikimate 1-carboxyvinyltransferase (EC 2.5.1.19), encoded by NDCMDGGI_00106. Rhea 21256, 21257; KEGG R03460; MetaNetX MNXR103226.
- 5-O-(1-Carboxyvinyl)-3-phosphoshikimate => Chorismate + Phosphate in the cytosol. Chorismate synthase (EC 4.2.3.5), encoded by NDCMDGGI_01985. Rhea 21020, 21021; KEGG R01714; MetaNetX MNXR96709.
- Chorismate + L-Glutamine => Anthranilate + L-Glutamate + H+ + Pyruvate in the cytosol. Anthranilate synthase (EC 4.1.3.27), encoded by NDCMDGGI_00921 or NDCMDGGI_00922 or (NDCMDGGI_00921 and NDCMDGGI_00922). Rhea 21732, 21733; KEGG R00986; MetaNetX MNXR95843.
- Anthranilate + 5-Phospho-alpha-D-ribose 1-diphosphate => Diphosphate + N-(5-Phospho-D-ribosyl)anthranilate in the cytosol. Anthranilate phosphoribosyltransferase (EC 2.4.2.18), encoded by NDCMDGGI_00920. Rhea 11768, 11769; KEGG R01073; MetaNetX MNXR95842.
- N-(5-Phospho-D-ribosyl)anthranilate => 1-(2-Carboxyphenylamino)-1-deoxy-D-ribulose 5-phosphate in the cytosol. Phosphoribosylanthranilate isomerase (irreversible) (EC 5.3.1.24), encoded by NDCMDGGI_00973. Rhea 21540, 21541; KEGG R03509; MetaNetX MNXR103156.
- 1-(2-Carboxyphenylamino)-1-deoxy-D-ribulose 5-phosphate + H+ => C'-(3-Indolyl)-glycerol 3-phosphate + CO2 + H2O in the cytosol. Indole-3-glycerol-phosphate synthase (EC 4.1.1.48), encoded by NDCMDGGI_00919. Rhea 23476, 23477; KEGG R03508; MetaNetX MNXR100814.
- C'-(3-Indolyl)-glycerol 3-phosphate + L-Serine => Glyceraldehyde 3-phosphate + H2O + L-Tryptophan in the cytosol. Tryptophan synthase (indoleglycerol phosphate) (EC 4.2.1.20), encoded by NDCMDGGI_02828. Rhea 10532, 10533; KEGG R02722; MetaNetX MNXR104343.
- C'-(3-Indolyl)-glycerol 3-phosphate => Glyceraldehyde 3-phosphate + Indole in the cytosol. Tryptophan synthase (indoleglycerol phosphate) (EC 4.1.2.8, 4.2.1.20), encoded by NDCMDGGI_02827 and NDCMDGGI_02828. Rhea 14081, 14082; KEGG R02340; MetaNetX MNXR99889.
- Indole + L-Serine => H2O + L-Tryptophan in the cytosol. Tryptophan synthase (indole) (EC 4.2.1.122, 4.2.1.20), encoded by NDCMDGGI_02828 or (NDCMDGGI_02827 and NDCMDGGI_02828). Rhea 26434, 26435; KEGG R00674; MetaNetX MNXR104946.
- 2-Oxoglutarate + L-Phenylalanine <=> L-Glutamate + Phenylpyruvate in the cytosol. Phenylalanine transaminase (EC 2.6.1.1, 2.6.1.5, 2.6.1.57, 2.6.1.9), encoded by NDCMDGGI_00028 or NDCMDGGI_00351 or NDCMDGGI_00953 or NDCMDGGI_01294 or NDCMDGGI_01722 or NDCMDGGI_01777 or NDCMDGGI_02515 or NDCMDGGI_02866 or NDCMDGGI_02867. Rhea 25152, 25153; KEGG R00694; MetaNetX MNXR126234.
- 2-Oxoglutarate + L-Tyrosine <=> 3-(4-Hydroxyphenyl)pyruvate + L-Glutamate in the cytosol. Tyrosine transaminase (EC 2.6.1.1, 2.6.1.5, 2.6.1.57, 2.6.1.9), encoded by NDCMDGGI_00028 or NDCMDGGI_00351 or NDCMDGGI_00953 or NDCMDGGI_01294 or NDCMDGGI_01722 or NDCMDGGI_01777 or NDCMDGGI_02515 or NDCMDGGI_02866 or NDCMDGGI_02867. Rhea 15093, 15094; KEGG R00734; MetaNetX MNXR105000.
- 3-(4-Hydroxyphenyl)pyruvate + L-Glutamate => 2-Oxoglutarate + L-Tyrosine in the cytosol. Tyrosine transaminase  irreversible (EC 2.6.1.1, 2.6.1.5, 2.6.1.57, 2.6.1.9), encoded by NDCMDGGI_00351 or NDCMDGGI_02866. Rhea 15093, 15094; KEGG R00734; MetaNetX MNXR105000.
- Chorismate => Prephenate in the cytosol. Chorismate mutase (EC 5.4.99.5), encoded by NDCMDGGI_00680 or NDCMDGGI_01998. Rhea 13897, 13898; KEGG R01715; MetaNetX MNXR96708.
- NAD+ + Prephenate => 3-(4-Hydroxyphenyl)pyruvate + CO2 + NADH in the cytosol. Prephenate dehydrogenase (EC 1.3.1.12), encoded by NDCMDGGI_00106 or NDCMDGGI_00958 or NDCMDGGI_01998. Rhea 13869, 13870; KEGG R01728; MetaNetX MNXR103121.
- H+ + Prephenate => CO2 + H2O + Phenylpyruvate in the cytosol. Prephenate dehydratase (EC 4.2.1.51, 4.2.1.91), encoded by NDCMDGGI_00680. Rhea 21648, 21649; KEGG R01373; MetaNetX MNXR126086.